One subsystem of SRR9222105.asm1 (Gibbons-Lab/2021_microbiome_course_data), a genome-scale metabolic model of an organism or community that the file does not name: 3 reactions and 1 gene.
The model file names no subsystems; reactions are grouped by the subsystem or pathway that their identifiers have in BiGG, VMH, KEGG or MetaCyc, so a group may be only a fragment of its pathway.

- L-Cysteine <=> D-Cysteine in the cytosol. Cysteine racemase, encoded by k141_5_111.
- L-Methionine <=> D-Methionine in the cytosol. Methionine racemase, encoded by k141_5_111.
- Flavin adenine dinucleotide oxidized + H2O + D-Methionine => 2-keto-4-methylthiobutyrate + Flavin adenine dinucleotide reduced + Ammonium in the cytosol. D Amino acid dehydrogenase  D met, no gene assigned.

Subsystem: Alternate Carbon and Nitrogen source, D Amino acids Metabolism